Cardiolipin Biosynthesis CL(14:0/18:0/18:0/22:1(11Z)) (PW009238)

Organism: Saccharomyces cerevisiae S288C
Source: YMDB

Proteins:
Probable 1-acyl-sn-glycerol-3-phosphate acyltransferase (SLC1, YDL052C, P33333); Glycerol-3-phosphate O-acyltransferase 1 (GPT1, YBL011W, P32784); Glycerol-3-phosphate O-acyltransferase 2 (GPT2, YKR067W, P36148); Lysophospholipid acyltransferase (ALE1, YOR175C, Q08548); CDP-diacylglycerol--glycerol-3-phosphate 3-phosphatidyltransferase (PGS1, YCL004W, P25578); Phosphatidate cytidylyltransferase (CDS1, YBR029C, P38221); Cardiolipin synthase (CRD1, YDL142C, Q07560); Lipase 5 (TGL5, YOR081C, Q12043); Lipase 4 (TGL4, YKR089C, P36165); Phosphatidylglycerophosphatase GEP4, mitochondrial (GEP4, YHR100C, P38812); Taz1p (N1NWI7); Cld1p (N1P9W4); Mitochondrial distribution and morphology protein 35 (MDM35, YKL053C-A, O60200); Mitochondrial distribution and morphology protein 10 (MDM10, YAL010C, P18409); Maintenance of mitochondrial morphology protein 1 (MMM1, YLL006W, P41800); Mitochondrial distribution and morphology protein 34 (MDM34, YGL219C, P53083); Phosphatidate cytidylyltransferase, mitochondrial (TAM41, YGR046W, P53230); Protein UPS1, mitochondrial (UPS1, YLR193C, Q05776); Lysophosphatidic acid:oleoyl-CoA acyltransferase 1 (LOA1, YPR139C, Q06508); Mitochondrial distribution and morphology protein 12 (MDM12, YOL009C, Q92328)

Metabolites:
Coenzyme A; Glycerol 3-phosphate; Pyrophosphate; LPA(16:0/0:0); Cytidine triphosphate; Palmityl-CoA; Dihydroxyacetone phosphate; Cytidine monophosphate; NADPH; NADP; hexadec-2-enoyl-CoA; palmitoyl-CoA; hydron; water; phosphate; PA(16:0/16:1(9Z)); CL(14:0/18:0/18:0/22:1(11Z)); 1-MLCL(0:0/14:0/18:0/18:0); 2-MLCL(14:0/18:0/18:0/0:0); CDP-DG(14:0/18:0); CDP-DG(16:0/16:0); PA(14:0/18:0); PGP(14:0/18:0); PG(14:0/18:0); Glycerone phosphate

Reactions of these enzymes among the pathway's metabolites:
1. PA(14:0/18:0) + Hydrogen Ion + Cytidine triphosphate => Pyrophosphate + CDP-DG(14:0/18:0); enzyme: Phosphatidate cytidylyltransferase (CDS1), Phosphatidate cytidylyltransferase, mitochondrial (TAM41)
2. CDP-DG(14:0/18:0) + Glycerol 3-phosphate => PGP(14:0/18:0) + Hydrogen Ion + Cytidine monophosphate; enzyme: CDP-diacylglycerol--glycerol-3-phosphate 3-phosphatidyltransferase (PGS1)
3. PGP(14:0/18:0) + Water => Phosphate + PG(14:0/18:0); enzyme: Phosphatidylglycerophosphatase GEP4, mitochondrial (GEP4)
4. PG(14:0/18:0) + CDP-DG(16:0/16:0) => Cytidine monophosphate + Hydrogen Ion + CL(14:0/18:0/18:0/22:1(11Z)); enzyme: Cardiolipin synthase (CRD1)
5. CL(14:0/18:0/18:0/22:1(11Z)) => 1-MLCL(0:0/14:0/18:0/18:0); enzyme: Cld1p (N1P9W4)
6. 2-MLCL(14:0/18:0/18:0/0:0) => CL(14:0/18:0/18:0/22:1(11Z)); enzyme: Taz1p (N1NWI7)